Transport, solvent extrusion in an organism or community that the file does not name
Subsystem of SRR9275315.asm1 (Gibbons-Lab/2021_microbiome_course_data), a genome-scale metabolic model of an organism or community that the file does not name. It holds 14 reactions and 5 genes.
The model file names no subsystems; reactions are grouped by the subsystem or pathway that their identifiers have in BiGG, VMH, KEGG or MetaCyc, so a group may be only a fragment of its pathway.

1. Ampicilin  transport out via proton antiport TtgABC system  cytoplasmexternal
   Ampicillin [cytosol] + H+ [periplasm] -> Ampicillin [extracellular space] + H+ [cytosol]
   Genes: k141_147_9 or (k141_224_215 and k141_404_7 and k141_79_13)

2. Ampicilin  transport out via proton antiport TtgABC system  periplasmexternal
   Ampicillin [periplasm] + H+ [periplasm] -> Ampicillin [extracellular space] + H+ [cytosol]
   Genes: k141_147_9 or (k141_224_215 and k141_404_7 and k141_79_13)

3. Chloramphenicol extrusion
   Chloramphenicol [cytosol] + H+ [periplasm] -> Chloramphenicol [extracellular space] + H+ [cytosol]
   Genes: k141_147_9 or (k141_224_215 and k141_404_7 and k141_79_13)

4. Formaldehyde extrusion pump
   Formaldehyde [cytosol] + H+ [periplasm] -> Formaldehyde [extracellular space] + H+ [cytosol]
   Genes: k141_224_215 and k141_79_13

5. Formaldehyde extrusion  pp
   Formaldehyde [cytosol] + H+ [periplasm] -> Formaldehyde [periplasm] + H+ [cytosol]
   Genes: k141_270_37

6. Indole transport out via proton antiport  cytosolexternal
   H+ [periplasm] + Indole [cytosol] -> H+ [cytosol] + Indole [extracellular space]
   Genes: k141_147_9 or (k141_224_215 and k141_404_7 and k141_79_13)

7. Indole transport out via proton antiport  periplasmexternal
   H+ [periplasm] + Indole [periplasm] -> H+ [cytosol] + Indole [extracellular space]
   Genes: k141_147_9 or (k141_224_215 and k141_404_7 and k141_79_13)

8. M xylene  transport out via proton antiport  cytosolexternal
   H+ [periplasm] + M-Xylene [cytosol] -> H+ [cytosol] + M-Xylene [extracellular space]
   Genes: k141_147_9 or (k141_224_215 and k141_404_7 and k141_79_13)

9. M xylene transport out via proton antiport  periplasmexternal
   H+ [periplasm] + M-Xylene [periplasm] -> H+ [cytosol] + M-Xylene [extracellular space]
   Genes: k141_147_9 or (k141_224_215 and k141_404_7 and k141_79_13)

10. P xylene  transport out via proton antiport  cytosolexternal
   H+ [periplasm] + P-methyltoluene [cytosol] -> H+ [cytosol] + P-methyltoluene [extracellular space]
   Genes: k141_147_9 or (k141_224_215 and k141_404_7 and k141_79_13)

11. P xylene transport out via proton antiport  periplasmexternal
   H+ [periplasm] + P-methyltoluene [periplasm] -> H+ [cytosol] + P-methyltoluene [extracellular space]
   Genes: k141_147_9 or (k141_224_215 and k141_404_7 and k141_79_13)

12. Toluene  transport out via proton antiport  cytosolexternal
   H+ [periplasm] + Toluene [cytosol] -> H+ [cytosol] + Toluene [extracellular space]
   Genes: k141_147_9 or (k141_224_215 and k141_404_7 and k141_79_13)

13. Toluene transport out via proton antiport  periplasmexternal
   H+ [periplasm] + Toluene [periplasm] -> H+ [cytosol] + Toluene [extracellular space]
   Genes: k141_147_9 or (k141_224_215 and k141_404_7 and k141_79_13)

14. Tetracycline transport via TtgABC  system
   H+ [periplasm] + Tetracycline [cytosol] -> H+ [cytosol] + Tetracycline [extracellular space]
   Genes: k141_147_9 or (k141_224_215 and k141_404_7 and k141_79_13)